Metabolism of xenobiotics by cytochrome P450 in Streptococcus pyogenes STAB1102
Subsystem of 1437008.3 (emmamglass/Bacterial_Pathogens_GENRE_Database), a genome-scale metabolic model of Streptococcus pyogenes STAB1102. It holds 21 reactions and 5 genes.
The model file names no subsystems; reactions are grouped by the subsystem or pathway that their identifiers have in BiGG, VMH, KEGG or MetaCyc, so a group may be only a fragment of its pathway.
Gene identifiers with a prefix, such as sar:SAR0971, appear to be sequence matches in KEGG and can belong to other species.

1. glutathione-S-transferase (rxn16246_c), EC 2.5.1.18
   GSH + 2,3-Epoxyaflatoxin B1 <-> Aflatoxin B1exo-8,9-epoxide-GSH  (cytosol)
   Genes: sar:SAR0971 or spg:SpyM3_0631

2. 1,1-Dichloroethylene-Epoxide:Glutathione S-(Chloroepoxyethyl)Transferase [2-(S-Glutathionyl)Acetyl-Chloride-Forming] (rxn04895_c), EC 2.5.1.18
   2,2-Dichlorooxirane + GSH <-> 2-(S-Glutathionyl)acetyl chloride + Cl- + H+  (cytosol)
   Genes: sar:SAR0971 or spg:SpyM3_0631

3. Trichloroethene:Glutathione S-(1,2-Dichlorovinyl)Transferase (rxn04903_c), EC 2.5.1.18
   TCE + GSH <-> DCVG + H+ + Cl-  (cytosol)
   Genes: sar:SAR0971 or spg:SpyM3_0631

4. 2-(S-Glutathionyl)Acetyl-Chloride:Glutathione 2-(S-Glutathionyl)Acetyltransferase (rxn07181_c), EC 2.5.1.18
   GSH + 2-(S-Glutathionyl)acetyl chloride <-> 2-(S-Glutathionyl)acetyl glutathione + H+ + Cl-  (cytosol)
   Genes: sar:SAR0971 or spg:SpyM3_0631

5. Chloroacetyl-Chloride:Glutathione S-Chloroacetyltransferase (rxn04896_c), EC 2.5.1.18
   Chloroacetyl chloride + GSH <-> S-(2-Chloroacetyl)glutathione + H+ + Cl-  (cytosol)
   Genes: sar:SAR0971 or spg:SpyM3_0631

6. 1-Nitro-5-Hydroxy-6-Glutathionyl-5,6-Dihydronaphthalene Glutathione-Lyase (Epoxide-Forming) (rxn04832_c), EC 2.5.1.18
   1-Nitronaphthalene-5,6-oxide + GSH <-> 1-Nitro-5-hydroxy-6-glutathionyl-5,6-dihydronaphthalene  (cytosol)
   Genes: sar:SAR0971 or spg:SpyM3_0631

7. 1-Nitro-7-Hydroxy-8-Glutathionyl-7,8-Dihydronaphthalene Glutathione-Lyase (Epoxide-Forming) (rxn04830_c), EC 2.5.1.18
   1-Nitronaphthalene-7,8-oxide + GSH <-> 1-Nitro-7-hydroxy-8-glutathionyl-7,8-dihydronaphthalene  (cytosol)
   Genes: sar:SAR0971 or spg:SpyM3_0631

8. 2,3-Dihydro-2-S-Glutathionyl-3-Hydroxy Bromobenzene Glutathione-Lyase (Epoxide-Forming) (rxn04873_c), EC 2.5.1.18
   Bromobenzene-2,3-oxide + GSH <-> 2,3-Dihydro-2-S-glutathionyl-3-hydroxy bromobenzene  (cytosol)
   Genes: sar:SAR0971 or spg:SpyM3_0631

9. 7,8-dihydro-7-hydroxy-8-S-glutathionyl-benzo[a]pyrene hydrolase (rxn15652_c), EC 2.5.1.18
   Benzo[a]pyrene-cis-7,8-dihydrodiol + GSH <-> 7,8-Dihydro-7-hydroxy-8-S-glutathionyl-benzo[a]pyrene + H2O  (cytosol)
   Genes: sar:SAR0971 or spg:SpyM3_0631

10. (1S)-Hydroxy-(2S)-Glutathionyl-1,2-Dihydronaphthalene Glutathione-Lyase (Epoxide-Forming) (rxn04811_c), EC 2.5.1.18
   (1S,2R)-Naphthalene epoxide + GSH <-> (1S)-Hydroxy-(2S)-glutathionyl-1,2-dihydronaphthalene  (cytosol)
   Genes: sar:SAR0971 or spg:SpyM3_0631

11. S-(2,2-Dichloro-1-Hydroxy)Ethyl-Glutathione 2,2-Dichloroacetaldehyde-Lyase (Glutathione-Forming) (rxn04894_c), EC 2.5.1.18
   2,2-Dichloroacetaldehyde + GSH <-> S-(2,2-Dichloro-1-hydroxy)ethyl glutathione  (cytosol)
   Genes: sar:SAR0971 or spg:SpyM3_0631

12. 4,5-Dihydro-4-Hydroxy-5-S-Glutathionyl-Benzo[A]Pyrene Glutathione-Lyase (Epoxide-Forming) (rxn04886_c), EC 2.5.1.18
   Benzo[a]pyrene-4,5-oxide + GSH <-> 4,5-Dihydro-4-hydroxy-5-S-glutathionyl-benzo[a]pyrene  (cytosol)
   Genes: sar:SAR0971 or spg:SpyM3_0631

13. 2-Bromoacetaldehyde:Glutathione S-(Formylmethyl)Transferase (rxn31883_c), EC 2.5.1.18
   2-Bromoacetaldehyde + GSH <-> HBr + S-(Formylmethyl)glutathione + H+  (cytosol)
   Genes: sar:SAR0971 or spg:SpyM3_0631

14. 1,2-Dibromoethane:Glutathione Ethylenetransferase (rxn32152_c), EC 2.5.1.18
   1,2-Dibromoethane + GSH <-> Glutathione episulfonium ion + H+ + 2 HBr  (cytosol)
   Genes: sar:SAR0971 or spg:SpyM3_0631

15. (1R)-Glutathionyl-(2R)-Hydroxy-1,2-Dihydronaphthalene Glutathione-Lyase (Epoxide-Forming) (rxn04810_c), EC 2.5.1.18
   GSH + (1S,2R)-Naphthalene epoxide <-> (1R)-Glutathionyl-(2R)-hydroxy-1,2-dihydronaphthalene  (cytosol)
   Genes: sar:SAR0971 or spg:SpyM3_0631

16. 3,4-Dihydro-3-Hydroxy-4-S-Glutathionyl Bromobenzene Glutathione-Lyase (Epoxide-Forming) (rxn04872_c), EC 2.5.1.18
   Bromobenzene-3,4-oxide + GSH <-> 3,4-Dihydro-3-hydroxy-4-S-glutathionyl bromobenzene  (cytosol)
   Genes: sar:SAR0971 or spg:SpyM3_0631

17. 1-Nitro-5-Glutathionyl-6-Hydroxy-5,6-Dihydronaphthalene Glutathione-Lyase (Epoxide-Forming) (rxn04833_c), EC 2.5.1.18
   GSH + 1-Nitronaphthalene-5,6-oxide <-> 1-Nitro-5-glutathionyl-6-hydroxy-5,6-dihydronaphthalene  (cytosol)
   Genes: sar:SAR0971 or spg:SpyM3_0631

18. (1R)-Hydroxy-(2R)-Glutathionyl-1,2-Dihydronaphthalene Glutathione-Lyase (Epoxide-Forming) (rxn04809_c), EC 2.5.1.18
   (1R,2S)-Naphthalene epoxide + GSH <-> (1R)-Hydroxy-(2R)-glutathionyl-1,2-dihydronaphthalene  (cytosol)
   Genes: sar:SAR0971 or spg:SpyM3_0631

19. 1-Nitro-7-Glutathionyl-8-Hydroxy-7,8-Dihydronaphthalene Glutathione-Lyase (Epoxide-Forming) (rxn04831_c), EC 2.5.1.18
   GSH + 1-Nitronaphthalene-7,8-oxide <-> 1-Nitro-7-glutathionyl-8-hydroxy-7,8-dihydronaphthalene  (cytosol)
   Genes: sar:SAR0971 or spg:SpyM3_0631

20. 1,2-Dihydronaphthalene-1,2-diol dehydrogenase (rxn32876_c), EC 1.3.1.20
   1,2-Dihydronaphthalene-1,2-diol + NADP -> 1,2-Naphthalenediol + NADPH + H+  (cytosol)
   Genes: pta:HPL003_12505

21. Trichloroethanol:NAD+ oxidoreductase (rxn32682_c), EC 1.1.1.1
   Chloral hydrate + NADH + H+ <-> Trichloroethanol + H2O + NAD  (cytosol)
   Genes: spyh:L897_00370 or std:SPPN_10495

Genes: sar:SAR0971, spg:SpyM3_0631, pta:HPL003_12505, spyh:L897_00370, std:SPPN_10495